One subsystem of HeartModel (BonnieDougherty/Cardiotoxicity), a genome-scale metabolic model of Homo sapiens: 510 reactions and 86 genes (part 1 of 3).

reaction | equation | compartment | EC | gene rule | PMID
RCR10025 | (7Z,10Z,13Z,16Z)-docosatetraenoyl-CoA + AMP + PPi <=> adrenic acid + ATP + CoA | cytosol | 6.2.1.3 | ACSL1 or ACSL4 or ACSBG1 or ACSL5 or ACSL6 or ACSBG2 or SLC27A2 or ACSL3 or MEIKIN | 15292367
RCR10026 | (7Z,10Z,13Z,16Z)-docosatetraenoyl-CoA + H2O => adrenic acid + CoA | cytosol | 3.1.2.2 | ACOT7 or BAAT or ACOT2 or ACOT4 or ACOT1 or ACOT6 | -
RCR10055 | 10,13,16-docosatrienoyl-CoA + AMP + PPi <=> 10,13,16-docosatriynoic acid + ATP + CoA | cytosol | 6.2.1.3 | ACSL1 or ACSL4 or ACSBG1 or ACSL5 or ACSL6 or ACSBG2 or SLC27A2 or ACSL3 or MEIKIN | -
RCR10082 | 10,13,16-docosatrienoyl-CoA + H2O => 10,13,16-docosatriynoic acid + CoA | cytosol | 3.1.2.2 | ACOT7 or BAAT or ACOT2 or ACOT4 or ACOT1 or ACOT6 | -
RCR10356 | H2O + palmitoyl-CoA => CoA + palmitate | compartment p | 3.1.2.2, 3.1.2.22 | ACOT7 or PPT1 or BAAT or PPT2 or ACOT2 or ACOT4 or EGFL8 or ACOT1 or ACOT6 | -
RCR10610 | AMP + pentanoyl-CoA + PPi <=> ATP + CoA + valeric acid | cytosol | 6.2.1.2 | ACSM3 or ACSM5 or ACSM4 or ACSM2A or ACSM1 or ACSM2B | -
RCR10611 | AMP + hexanoyl-CoA + PPi <=> ATP + CoA + hexanoic acid | cytosol | 6.2.1.2 | ACSM3 or ACSM5 or ACSM4 or ACSM2A or ACSM1 or ACSM2B | -
RCR10612 | AMP + heptanoyl-CoA + PPi <=> ATP + CoA + heptylic acid | cytosol | 6.2.1.2 | ACSM3 or ACSM5 or ACSM4 or ACSM2A or ACSM1 or ACSM2B | -
RCR10614 | AMP + nonanoyl-CoA + PPi <=> ATP + CoA + nonanoic acid | cytosol | 6.2.1.2 | ACSM3 or ACSM5 or ACSM4 or ACSM2A or ACSM1 or ACSM2B | -
RCR10615 | AMP + decanoyl-CoA + PPi <=> ATP + CoA + decanoic acid | cytosol | 6.2.1.2 | ACSM3 or ACSM5 or ACSM4 or ACSM2A or ACSM1 or ACSM2B | -
RCR10616 | AMP + PPi + undecanoyl-CoA <=> ATP + CoA + undecylic acid | cytosol | 6.2.1.2 | ACSM3 or ACSM5 or ACSM4 or ACSM2A or ACSM1 or ACSM2B | -
RCR10652 | arachidonyl-carnitine + CoA <=> arachidonyl-CoA + L-carnitine | cytosol | 2.3.1.21 | CPT1C or CPT1A or CPT1B | 1988962
RCR10022 | AMP + arachidonyl-CoA + PPi <=> arachidonate + ATP + CoA | cytosol | 6.2.1.3 | ACSL1 or ACSL4 or ACSBG1 or ACSL5 or ACSL6 or ACSBG2 or SLC27A2 or ACSL3 or MEIKIN | 15292367
RCR10023 | arachidonyl-CoA + H2O => arachidonate + CoA | cytosol | 3.1.2.2 | ACOT7 or BAAT or ACOT2 or ACOT4 or ACOT1 or ACOT6 | -
RCR10641 | (9E)-octadecenoyl-CoA + L-carnitine <=> (9E)-octadecenoylcarnitine + CoA | cytosol | 2.3.1.21 | CPT1C or CPT1A or CPT1B | -
RCR10642 | (6Z,9Z)-octadecadienoyl-CoA + L-carnitine <=> (6Z,9Z)-octadecadienoylcarnitine + CoA | cytosol | 2.3.1.21 | CPT1C or CPT1A or CPT1B | -
RCR10643 | (8Z,11Z)-eicosadienoyl-CoA + L-carnitine <=> (8Z,11Z)-eicosadienoylcarnitine + CoA | cytosol | 2.3.1.21 | CPT1C or CPT1A or CPT1B | -
RCR10644 | (5Z,8Z,11Z)-eicosatrienoyl-CoA + L-carnitine <=> (5Z,8Z,11Z)-eicosatrienoylcarnitine + CoA | cytosol | 2.3.1.21 | CPT1C or CPT1A or CPT1B | -
RCR10645 | (6Z,9Z,12Z,15Z)-octadecatetraenoyl-CoA + L-carnitine <=> (6Z,9Z,12Z,15Z)-octadecatetraenoylcarnitine + CoA | cytosol | 2.3.1.21 | CPT1C or CPT1A or CPT1B | -
RCR10646 | (8Z,11Z,14Z,17Z)-eicosatetraenoyl-CoA + L-carnitine <=> (8Z,11Z,14Z,17Z)-eicosatetraenoylcarnitine + CoA | cytosol | 2.3.1.21 | CPT1C or CPT1A or CPT1B | -
RCR10647 | (5Z,8Z,11Z,14Z,17Z)-eicosapentaenoyl-CoA + L-carnitine <=> (5Z,8Z,11Z,14Z,17Z)-eicosapentaenoylcarnitine + CoA | cytosol | 2.3.1.21 | CPT1C or CPT1A or CPT1B | -
RCR10648 | (7Z,10Z,13Z,16Z,19Z)-docosapentaenoyl-CoA + L-carnitine <=> (7Z,10Z,13Z,16Z,19Z)-docosapentaenoylcarnitine + CoA | cytosol | 2.3.1.21 | CPT1C or CPT1A or CPT1B | -
RCR10649 | (11Z,14Z,17Z)-eicosatrienoyl-CoA + L-carnitine <=> (11Z,14Z,17Z)-eicosatrienoylcarnitine + CoA | cytosol | 2.3.1.21 | CPT1C or CPT1A or CPT1B | -
RCR10650 | 13,16,19-docosatrienoyl-CoA + L-carnitine <=> 13,16,19-docosatrienoylcarnitine + CoA | cytosol | 2.3.1.21 | CPT1C or CPT1A or CPT1B | -
RCR10651 | 10,13,16,19-docosatetraenoyl-CoA + L-carnitine <=> 10,13,16,19-docosatetraenoylcarnitine + CoA | cytosol | 2.3.1.21 | CPT1C or CPT1A or CPT1B | -
RCR10653 | (4Z,7Z,10Z,13Z,16Z)-docosapentaenoyl-CoA + L-carnitine <=> (4Z,7Z,10Z,13Z,16Z)-docosapentaenoylcarnitine + CoA | cytosol | 2.3.1.21 | CPT1C or CPT1A or CPT1B | -
RCR10654 | (13Z,16Z)-docosadienoyl-CoA + L-carnitine <=> (13Z,16Z)-docosadienoylcarnitine + CoA | cytosol | 2.3.1.21 | CPT1C or CPT1A or CPT1B | -
RCR10655 | 10,13,16-docosatrienoyl-CoA + L-carnitine <=> 10,13,16-docosatrienoylcarnitine + CoA | cytosol | 2.3.1.21 | CPT1C or CPT1A or CPT1B | -
RCR12359 | butyryl-CoA + L-carnitine <=> CoA + O-butanoylcarnitine | cytosol | 2.3.1.21 | CPT1C or CPT1A or CPT1B | -
RCR12360 | CoA + O-acetylcarnitine <=> acetyl-CoA + L-carnitine | cytosol | 2.3.1.21 | CPT1C or CPT1A or CPT1B | 11257506, 7829107
RCR10617 | acetyl-CoA + ATP + H+ + HCO3- => ADP + malonyl-CoA + Pi | cytosol | 6.4.1.2 | ACACA or ACACB | -
RCR10357 | [ACP] + malonyl-CoA => CoA + malonyl-[ACP] | cytosol | 2.3.1.85, 2.3.1.39 | FASN or MCAT | 11756679, 15507492
RCR11773 | acetyl-[ACP] + malonyl-[ACP] => [ACP] + acetoacetyl-[ACP] + CO2 | cytosol | 2.3.1.85, 2.3.1.179 | FASN or OXSM | -
RCR10098 | [ACP] + propanoyl-CoA => CoA + propanoyl-[ACP] | cytosol | 2.3.1.85 | FASN | -
RCR11802 | malonyl-[ACP] + propanoyl-[ACP] => [ACP] + 3-oxopentanoyl-[ACP] + CO2 | cytosol | 2.3.1.85 | FASN | -
RCR11908 | [ACP] + acetyl-CoA => acetyl-[ACP] + CoA | cytosol | 2.3.1.85 | FASN | 11756679, 15507492
RCR11803 | 3-oxopentanoyl-[ACP] + H+ + NADPH => 3-hydroxypentanoyl-[ACP] + NADP+ | cytosol | 2.3.1.85 | FASN | -
RCR11804 | 3-hydroxypentanoyl-[ACP] => (2E)-pentenoyl-[ACP] + H2O | cytosol | 2.3.1.85 | FASN | -
RCR11805 | (2E)-pentenoyl-[ACP] + H+ + NADPH => NADP+ + pentanoyl-[ACP] | cytosol | 2.3.1.85 | FASN | -
RCR11806 | malonyl-[ACP] + pentanoyl-[ACP] => [ACP] + 3-oxoheptanoyl-[ACP] + CO2 | cytosol | 2.3.1.85 | FASN | -
RCR11807 | 3-oxoheptanoyl-[ACP] + H+ + NADPH => 3-hydroxyheptanoyl-[ACP] + NADP+ | cytosol | 2.3.1.85 | FASN | -
RCR11808 | 3-hydroxyheptanoyl-[ACP] => (2E)-heptenoyl-[ACP] + H2O | cytosol | 2.3.1.85 | FASN | -
RCR11809 | (2E)-heptenoyl-[ACP] + H+ + NADPH => heptanoyl-[ACP] + NADP+ | cytosol | 2.3.1.85 | FASN | -
RCR11810 | heptanoyl-[ACP] + malonyl-[ACP] => [ACP] + 3-oxononanoyl-[ACP] + CO2 | cytosol | 2.3.1.85 | FASN | -
RCR11811 | 3-oxononanoyl-[ACP] + H+ + NADPH => 3-hydroxynonanoyl-[ACP] + NADP+ | cytosol | 2.3.1.85 | FASN | -
RCR11812 | 3-hydroxynonanoyl-[ACP] => (2E)-nonenoyl-[ACP] + H2O | cytosol | 2.3.1.85 | FASN | -
RCR11813 | (2E)-nonenoyl-[ACP] + H+ + NADPH => NADP+ + nonanoyl-[ACP] | cytosol | 2.3.1.85 | FASN | -
RCR11814 | malonyl-[ACP] + nonanoyl-[ACP] => [ACP] + 3-oxoundecanoyl-[ACP] + CO2 | cytosol | 2.3.1.85 | FASN | -
RCR11815 | 3-oxoundecanoyl-[ACP] + H+ + NADPH => 3-hydroxyundecanoyl-[ACP] + NADP+ | cytosol | 2.3.1.85 | FASN | -
RCR11816 | 3-hydroxyundecanoyl-[ACP] => (2E)-undecenoyl-[ACP] + H2O | cytosol | 2.3.1.85 | FASN | -
RCR11817 | (2E)-undecenoyl-[ACP] + H+ + NADPH => NADP+ + undecanoyl-[ACP] | cytosol | 2.3.1.85 | FASN | -
RCR11818 | malonyl-[ACP] + undecanoyl-[ACP] => [ACP] + 3-oxotridecanoyl-[ACP] + CO2 | cytosol | 2.3.1.85 | FASN | -
RCR11819 | 3-oxotridecanoyl-[ACP] + H+ + NADPH => 3-hydroxytridecanoyl-[ACP] + NADP+ | cytosol | 2.3.1.85 | FASN | -
RCR11820 | 3-hydroxytridecanoyl-[ACP] => (2E)-tridecenoyl-[ACP] + H2O | cytosol | 2.3.1.85 | FASN | -
RCR11821 | (2E)-tridecenoyl-[ACP] + H+ + NADPH => NADP+ + tridecanoyl-[ACP] | cytosol | 2.3.1.85 | FASN | -
RCR11822 | malonyl-[ACP] + tridecanoyl-[ACP] => [ACP] + 3-oxopentadecanoyl-[ACP] + CO2 | cytosol | 2.3.1.85 | FASN | -
RCR11823 | 3-oxopentadecanoyl-[ACP] + H+ + NADPH => 3-hydroxypentadecanoyl-[ACP] + NADP+ | cytosol | 2.3.1.85 | FASN | -
RCR11824 | 3-hydroxypentadecanoyl-[ACP] => (2E)-pentadecenoyl-[ACP] + H2O | cytosol | 2.3.1.85 | FASN | -
RCR11825 | (2E)-pentadecenoyl-[ACP] + H+ + NADPH => NADP+ + pentadecanoyl-[ACP] | cytosol | 2.3.1.85 | FASN | -
RCR11826 | malonyl-[ACP] + pentadecanoyl-[ACP] => [ACP] + 3-oxoheptadecanoyl-[ACP] + CO2 | cytosol | 2.3.1.85 | FASN | -
RCR11827 | 3-oxoheptadecanoyl-[ACP] + H+ + NADPH => 3-hydroxyheptadecanoyl-[ACP] + NADP+ | cytosol | 2.3.1.85 | FASN | -
RCR11828 | 3-hydroxyheptadecanoyl-[ACP] => (2E)-heptadecenoyl-[ACP] + H2O | cytosol | 2.3.1.85 | FASN | -
RCR11829 | (2E)-heptadecenoyl-[ACP] + H+ + NADPH => heptadecanoyl-[ACP] + NADP+ | cytosol | 2.3.1.85 | FASN | -
RCR11914 | H2O + heptadecanoyl-[ACP] => [ACP] + margaric acid | cytosol | 3.1.2.14, 2.3.1.85 | FASN or OLAH | -
RCR11695 | AMP + heptadecanoyl-CoA + PPi <=> ATP + CoA + margaric acid | cytosol | 6.2.1.3 | ACSL1 or ACSL4 or ACSBG1 or ACSL5 or ACSL6 or ACSBG2 or SLC27A2 or ACSL3 or MEIKIN | 15292367
RCR11913 | H2O + pentadecanoyl-[ACP] => [ACP] + pentadecylic acid | cytosol | 3.1.2.14, 2.3.1.85 | FASN or OLAH | -
RCR11692 | AMP + pentadecanoyl-CoA + PPi <=> ATP + CoA + pentadecylic acid | cytosol | 6.2.1.3 | ACSL1 or ACSL4 or ACSBG1 or ACSL5 or ACSL6 or ACSBG2 or SLC27A2 or ACSL3 or MEIKIN | 15292367
RCR11912 | H2O + tridecanoyl-[ACP] => [ACP] + tridecylic acid | cytosol | 3.1.2.14, 2.3.1.85 | FASN or OLAH | -
RCR11689 | AMP + PPi + tridecanoyl-CoA <=> ATP + CoA + tridecylic acid | cytosol | 6.2.1.3 | ACSL1 or ACSL4 or ACSBG1 or ACSL5 or ACSL6 or ACSBG2 or SLC27A2 or ACSL3 or MEIKIN | -
RCR11774 | acetoacetyl-[ACP] + H+ + NADPH => (R)-3-hydroxybutanoyl-[ACP] + NADP+ | cytosol | 2.3.1.85, 2.3.1.86, 1.1.1.100 | FASN | -
RCR11775 | (R)-3-hydroxybutanoyl-[ACP] => but-2-enoyl-[ACP] + H2O | cytosol | 2.3.1.85, 4.2.1.59 | FASN | -
RCR11776 | but-2-enoyl-[ACP] + H+ + NADPH => butyryl-[ACP] + NADP+ | cytosol | 2.1.3.85, 1.3.1.39 | FASN or MECR or PECR | -
RCR11777 | butyryl-[ACP] + malonyl-[ACP] => [ACP] + 3-oxohexanoyl-[ACP] + CO2 | cytosol | 2.3.1.85, 2.3.1.41, 2.3.1.179 | FASN or OXSM | -
RCR11778 | 3-oxohexanoyl-[ACP] + H+ + NADPH => D-3-hydroxyhexanoyl-[ACP] + NADP+ | cytosol | 2.3.1.85, 2.3.1.86, 1.1.1.100 | FASN | -
RCR11779 | D-3-hydroxyhexanoyl-[ACP] => (2E)-hexenoyl-[ACP] + H2O | cytosol | 2.3.1.85, 4.2.1.59 | FASN | -
RCR11780 | (2E)-hexenoyl-[ACP] + H+ + NADPH => hexanoyl-[ACP] + NADP+ | cytosol | 2.3.1.85, 1.3.1.39 | FASN | -
RCR11781 | hexanoyl-[ACP] + malonyl-[ACP] => [ACP] + 3-oxooctanoyl-[ACP] + CO2 | cytosol | 2.3.1.85, 2.3.1.41, 2.3.1.179 | FASN or OXSM | -
RCR11782 | 3-oxooctanoyl-[ACP] + H+ + NADPH => (R)-3-hydroxyoctanoyl-[ACP] + NADP+ | cytosol | 2.3.1.85, 2.3.1.86, 1.1.1.100 | FASN | -
RCR11783 | (R)-3-hydroxyoctanoyl-[ACP] => (2E)-octenoyl-[ACP] + H2O | cytosol | 2.3.1.85, 4.2.1.59 | FASN | -
RCR11784 | (2E)-octenoyl-[ACP] + H+ + NADPH => NADP+ + octanoyl-[ACP] | cytosol | 2.3.1.85, 1.3.1.39 | FASN | -
RCR11785 | malonyl-[ACP] + octanoyl-[ACP] => [ACP] + 3-oxodecanoyl-[ACP] + CO2 | cytosol | 2.3.1.85, 2.3.1.41, 2.3.1.179 | FASN or OXSM | -
RCR11786 | 3-oxodecanoyl-[ACP] + H+ + NADPH => (R)-3-hydroxydecanoyl-[ACP] + NADP+ | cytosol | 2.3.1.85, 2.3.1.86, 1.1.1.100 | FASN | -
RCR11787 | (R)-3-hydroxydecanoyl-[ACP] => (2E)-decenoyl-[ACP] + H2O | cytosol | 2.3.1.85, 4.2.1.59 | FASN | -
RCR11788 | (2E)-decenoyl-[ACP] + H+ + NADPH => decanoyl-[ACP] + NADP+ | cytosol | 2.3.1.85, 1.3.1.39 | FASN | -
RCR11789 | decanoyl-[ACP] + malonyl-[ACP] => [ACP] + 3-oxododecanoyl-[ACP] + CO2 | cytosol | 2.3.1.85, 2.3.1.41, 2.3.1.179 | FASN or OXSM | -
RCR11790 | 3-oxododecanoyl-[ACP] + H+ + NADPH => D-3-hydroxydodecanoyl-[ACP] + NADP+ | cytosol | 2.3.1.85, 2.3.1.86, 1.1.1.100 | FASN | -
RCR11791 | D-3-hydroxydodecanoyl-[ACP] => (2E)-dodecenoyl-[ACP] + H2O | cytosol | 2.3.1.85, 4.2.1.59 | FASN | -
RCR11792 | (2E)-dodecenoyl-[ACP] + H+ + NADPH => dodecanoyl-[ACP] + NADP+ | cytosol | 2.3.1.85, 1.3.1.39 | FASN | -
RCR11793 | dodecanoyl-[ACP] + malonyl-[ACP] => [ACP] + 3-oxotetradecanoyl-[ACP] + CO2 | cytosol | 2.3.1.85, 2.3.1.41, 2.3.1.179 | FASN or OXSM | -
RCR11794 | 3-oxotetradecanoyl-[ACP] + H+ + NADPH => HMA + NADP+ | cytosol | 2.3.1.85, 2.3.1.86, 1.1.1.100 | FASN | -
RCR11795 | HMA => (2E)-tetradecenoyl-[ACP] + H2O | cytosol | 2.3.1.85, 4.2.1.59 | FASN | -
RCR11796 | (2E)-tetradecenoyl-[ACP] + H+ + NADPH => NADP+ + tetradecanoyl-[ACP] | cytosol | 2.3.1.85, 1.3.1.39 | FASN | -
RCR11797 | malonyl-[ACP] + tetradecanoyl-[ACP] => [ACP] + 3-oxohexadecanoyl-[ACP] + CO2 | cytosol | 2.3.1.85, 2.3.1.41, 2.3.1.179 | FASN or OXSM | -
RCR11798 | 3-oxohexadecanoyl-[ACP] + H+ + NADPH => (R)-3-hydroxypalmitoyl-[ACP] + NADP+ | cytosol | 2.3.1.85, 2.3.1.86, 1.1.1.100 | FASN | -
RCR11799 | (R)-3-hydroxypalmitoyl-[ACP] => (2E)-hexadecenoyl-[ACP] + H2O | cytosol | 2.3.1.85, 4.2.1.59 | FASN | -
RCR11800 | (2E)-hexadecenoyl-[ACP] + H+ + NADPH => hexadecanoyl-[ACP] + NADP+ | cytosol | 2.3.1.85, 1.3.1.39 | FASN | -
RCR11911 | H2O + hexadecanoyl-[ACP] => [ACP] + palmitate | cytosol | 3.1.2.14, 2.3.1.85 | FASN or OLAH | -
RCR11693 | AMP + palmitoyl-CoA + PPi <=> ATP + CoA + palmitate | cytosol | 6.2.1.3 | ACSL1 or ACSL4 or ACSBG1 or ACSL5 or ACSL6 or ACSBG2 or SLC27A2 or ACSL3 or MEIKIN | 1531127
RCR11909 | dodecanoyl-[ACP] + H2O => [ACP] + lauric acid | cytosol | 3.1.2.14, 3.1.2.21 | FASN or OLAH | -
RCR11688 | AMP + lauroyl-CoA + PPi <=> ATP + CoA + lauric acid | cytosol | 6.2.1.3 | ACSL1 or ACSL4 or ACSBG1 or ACSL5 or ACSL6 or ACSBG2 or SLC27A2 or ACSL3 or MEIKIN | -
RCR11830 | malonyl-CoA + oleoyl-CoA => 3-oxo-11-cis-eicosenoyl-CoA + CO2 + CoA | cytosol | 2.3.1.199 | ELOVL5 or ELOVL6 or ELOVL2 or ELOVL7 or ELOVL1 or ELOVL4 or ELOVL3 | -
RCR11831 | 3-oxo-11-cis-eicosenoyl-CoA + H+ + NADPH => 3(S)-hydroxy-11-cis-eicosenoyl-CoA + NADP+ | cytosol | 1.1.1.330 | HSD17B12 | -
RCR11832 | 3(S)-hydroxy-11-cis-eicosenoyl-CoA => H2O + trans,cis-2,11-eicosadienoyl-CoA | cytosol | 4.2.1.134 | HACD2 or HACD1 or HIGD2A or HACD4 or HACD3 | -
RCR11833 | H+ + NADPH + trans,cis-2,11-eicosadienoyl-CoA => (11Z)-eicosenoyl-CoA + NADP+ | cytosol | 1.3.1.93 | TECR or TECRL | -
RCR10039 | (11Z)-eicosenoyl-CoA + AMP + PPi <=> ATP + cis-gondoic acid + CoA | cytosol | 6.2.1.3 | ACSL1 or ACSL4 or ACSBG1 or ACSL5 or ACSL6 or ACSBG2 or SLC27A2 or ACSL3 or MEIKIN | -
RCR10066 | (11Z)-eicosenoyl-CoA + H2O => cis-gondoic acid + CoA | cytosol | 3.1.2.2 | ACOT7 or BAAT or ACOT2 or ACOT4 or ACOT1 or ACOT6 | -
RCR11834 | (11Z)-eicosenoyl-CoA + malonyl-CoA => 3-oxo-13cis-docosenoyl-CoA + CO2 + CoA | cytosol | 2.3.1.199 | ELOVL5 or ELOVL6 or ELOVL2 or ELOVL7 or ELOVL1 or ELOVL4 or ELOVL3 | -
RCR11835 | 3-oxo-13cis-docosenoyl-CoA + H+ + NADPH => 3(S)-hydroxy-13-cis-docosenoyl-CoA + NADP+ | cytosol | 1.1.1.330 | HSD17B12 | -
RCR11836 | 3(S)-hydroxy-13-cis-docosenoyl-CoA => H2O + trans,cis-2,13-docosadienoyl-CoA | cytosol | 4.2.1.134 | HACD2 or HACD1 or HIGD2A or HACD4 or HACD3 | -
RCR11837 | H+ + NADPH + trans,cis-2,13-docosadienoyl-CoA => (13Z)-docosenoyl-CoA + NADP+ | cytosol | 1.3.1.93 | TECR or TECRL | -
RCR10042 | (13Z)-docosenoyl-CoA + AMP + PPi <=> ATP + cis-erucic acid + CoA | cytosol | 6.2.1.3 | ACSL1 or ACSL4 or ACSBG1 or ACSL5 or ACSL6 or ACSBG2 or SLC27A2 or ACSL3 or MEIKIN | -
RCR10069 | (13Z)-docosenoyl-CoA + H2O => cis-erucic acid + CoA | cytosol | 3.1.2.2 | ACOT7 or BAAT or ACOT2 or ACOT4 or ACOT1 or ACOT6 | -
RCR11838 | (13Z)-docosenoyl-CoA + malonyl-CoA => 3-oxo-cis-15-tetracosaenoyl-CoA + CO2 + CoA | cytosol | 2.3.1.199 | ELOVL5 or ELOVL6 or ELOVL2 or ELOVL7 or ELOVL1 or ELOVL4 or ELOVL3 | -
RCR11839 | 3-oxo-cis-15-tetracosaenoyl-CoA + H+ + NADPH => 3(S)-hydroxy-cis-15-tetracosaenoyl-CoA + NADP+ | cytosol | 1.1.1.330 | HSD17B12 | -
RCR11840 | 3(S)-hydroxy-cis-15-tetracosaenoyl-CoA => H2O + trans,cis-2,15-tetracosadienoyl-CoA | cytosol | 4.2.1.134 | HACD2 or HACD1 or HIGD2A or HACD4 or HACD3 | -
RCR11841 | H+ + NADPH + trans,cis-2,15-tetracosadienoyl-CoA => (15Z)-tetracosenoyl-CoA + NADP+ | cytosol | 1.3.1.93 | TECR or TECRL | -
RCR11706 | (15Z)-tetracosenoyl-CoA + AMP + PPi <=> ATP + CoA + nervonic acid | cytosol | 6.2.1.3 | ACSL1 or ACSL4 or ACSBG1 or ACSL5 or ACSL6 or ACSBG2 or SLC27A2 or ACSL3 or MEIKIN | 15292367
RCR11842 | (15Z)-tetracosenoyl-CoA + malonyl-CoA => 3-oxo-hexacosenoyl-CoA + CO2 + CoA | cytosol | 2.3.1.199 | ELOVL5 or ELOVL6 or ELOVL2 or ELOVL7 or ELOVL1 or ELOVL4 or ELOVL3 | -
RCR11843 | 3-oxo-hexacosenoyl-CoA + H+ + NADPH => 3(S)-hydroxy-hexacosenoyl-CoA + NADP+ | cytosol | 1.1.1.330 | HSD17B12 | -
RCR11844 | 3(S)-hydroxy-hexacosenoyl-CoA => H2O + trans,cis-2,17-hexacosadienoyl-CoA | cytosol | 4.2.1.134 | HACD2 or HACD1 or HIGD2A or HACD4 or HACD3 | -
RCR11845 | H+ + NADPH + trans,cis-2,17-hexacosadienoyl-CoA => hexacosenoyl-CoA + NADP+ | cytosol | 1.3.1.93 | TECR or TECRL | -
RCR11708 | AMP + hexacosenoyl-CoA + PPi <=> ATP + CoA + ximenic acid | cytosol | 6.2.1.3 | ACSL1 or ACSL4 or ACSBG1 or ACSL5 or ACSL6 or ACSBG2 or SLC27A2 or ACSL3 or MEIKIN | -
RCR12346 | H2O + hexacosenoyl-CoA => CoA + ximenic acid | cytosol | 3.1.2.2 | ACOT7 or BAAT or ACOT2 or ACOT4 or ACOT1 or ACOT6 | -
RCR12483 | CoA + hexacosenoylcarnitine <=> hexacosenoyl-CoA + L-carnitine | cytosol | 2.3.1.21 | CPT1C or CPT1A or CPT1B | -
RCR12361 | CoA + O-propanoylcarnitine <=> L-carnitine + propanoyl-CoA | cytosol | 2.3.1.21 | CPT1C or CPT1A or CPT1B | 20056909
RCR12362 | CoA + malonyl-carnitin <=> L-carnitine + malonyl-CoA | cytosol | 2.3.1.21 | CPT1C or CPT1A or CPT1B | -
RCR12363 | CoA + dodecanoylcarnitine <=> lauroyl-CoA + L-carnitine | cytosol | 2.3.1.21 | CPT1C or CPT1A or CPT1B | -
RCR12326 | H2O + lauroyl-CoA => CoA + lauric acid | cytosol | 3.1.2.2 | ACOT7 or BAAT or ACOT2 or ACOT4 or ACOT1 or ACOT6 | -
RCR12364 | CoA + tridecanoylcarnitine <=> L-carnitine + tridecanoyl-CoA | cytosol | 2.3.1.21 | CPT1C or CPT1A or CPT1B | -
RCR12365 | CoA + tetradecanoylcarnitine <=> L-carnitine + myristoyl-CoA | cytosol | 2.3.1.21 | CPT1C or CPT1A or CPT1B | -
RCR12366 | (9E)-tetradecenoyl-CoA + L-carnitine <=> CoA + tetradecenoylcarnitine(5) | cytosol | 2.3.1.21 | CPT1C or CPT1A or CPT1B | -
RCR12367 | (7Z)-tetradecenoyl-CoA + L-carnitine <=> CoA + tetradecenoylcarnitine(7) | cytosol | 2.3.1.21 | CPT1C or CPT1A or CPT1B | -
RCR12368 | 5-tetradecenoyl-CoA + L-carnitine <=> CoA + tetradecenoylcarnitine(9) | cytosol | 2.3.1.21 | CPT1C or CPT1A or CPT1B | -
RCR12369 | CoA + pentadecanoylcarnitine <=> L-carnitine + pentadecanoyl-CoA | cytosol | 2.3.1.21 | CPT1C or CPT1A or CPT1B | 1988962
RCR12370 | CoA + L-palmitoylcarnitine <=> L-carnitine + palmitoyl-CoA | cytosol | 2.3.1.21 | CPT1C or CPT1A or CPT1B | 1988962
RCR12371 | 7-hexadecenoyl-CoA + L-carnitine <=> CoA + hexadecenoylcarnitine(9) | cytosol | 2.3.1.21 | CPT1C or CPT1A or CPT1B | -
RCR12372 | CoA + palmitoleoyl-carnitine <=> L-carnitine + palmitoleoyl-CoA | cytosol | 2.3.1.21 | CPT1C or CPT1A or CPT1B | -
RCR12373 | CoA + heptadecanoylcarnitine <=> heptadecanoyl-CoA + L-carnitine | cytosol | 2.3.1.21 | CPT1C or CPT1A or CPT1B | 1988962
RCR11882 | heptadecanoyl-CoA + malonyl-CoA => 3-oxononadecanoyl-CoA + CO2 + CoA | cytosol | 2.3.1.199 | ELOVL5 or ELOVL6 or ELOVL2 or ELOVL7 or ELOVL1 or ELOVL4 or ELOVL3 | -
RCR11883 | 3-oxononadecanoyl-CoA + H+ + NADPH => 3-hydroxynonadecanoyl-CoA + NADP+ | cytosol | 1.1.1.330 | HSD17B12 | -
RCR11884 | 3-hydroxynonadecanoyl-CoA => (2E)-nonadecenoyl-CoA + H2O | cytosol | 4.2.1.134 | HACD2 or HACD1 or HIGD2A or HACD4 or HACD3 | -
RCR11885 | (2E)-nonadecenoyl-CoA + H+ + NADPH => NADP+ + nonadecanoyl-CoA | cytosol | 1.3.1.93 | TECR or TECRL | -
RCR11699 | AMP + nonadecanoyl-CoA + PPi <=> ATP + CoA + nonadecylic acid | cytosol | 6.2.1.3 | ACSL1 or ACSL4 or ACSBG1 or ACSL5 or ACSL6 or ACSBG2 or SLC27A2 or ACSL3 or MEIKIN | -
RCR11886 | malonyl-CoA + nonadecanoyl-CoA => 3-oxoheneicosanoyl-CoA + CO2 + CoA | cytosol | 2.3.1.199 | ELOVL5 or ELOVL6 or ELOVL2 or ELOVL7 or ELOVL1 or ELOVL4 or ELOVL3 | -
RCR11887 | 3-oxoheneicosanoyl-CoA + H+ + NADPH => 3-hydroxyheneicosanoyl-CoA + NADP+ | cytosol | 1.1.1.330 | HSD17B12 | -
RCR11888 | 3-hydroxyheneicosanoyl-CoA => (2E)-heneicosenoyl-CoA + H2O | cytosol | 4.2.1.134 | HACD2 or HACD1 or HIGD2A or HACD4 or HACD3 | -
RCR11889 | (2E)-heneicosenoyl-CoA + H+ + NADPH => heneicosanoyl-CoA + NADP+ | cytosol | 1.3.1.93 | TECR or TECRL | -
RCR11702 | AMP + heneicosanoyl-CoA + PPi <=> ATP + CoA + henicosanoic acid | cytosol | 6.2.1.3 | ACSL1 or ACSL4 or ACSBG1 or ACSL5 or ACSL6 or ACSBG2 or SLC27A2 or ACSL3 or MEIKIN | -
RCR11890 | heneicosanoyl-CoA + malonyl-CoA => 3-oxotricosanoyl-CoA + CO2 + CoA | cytosol | 2.3.1.199 | ELOVL5 or ELOVL6 or ELOVL2 or ELOVL7 or ELOVL1 or ELOVL4 or ELOVL3 | -
RCR11891 | 3-oxotricosanoyl-CoA + H+ + NADPH => 3-hydroxytricosanoyl-CoA + NADP+ | cytosol | 1.1.1.330 | HSD17B12 | -
RCR11892 | 3-hydroxytricosanoyl-CoA => (2E)-tricosenoyl-CoA + H2O | cytosol | 4.2.1.134 | HACD2 or HACD1 or HIGD2A or HACD4 or HACD3 | -
RCR11893 | (2E)-tricosenoyl-CoA + H+ + NADPH => NADP+ + tricosanoyl-CoA | cytosol | 1.3.1.93 | TECR | -
RCR11704 | AMP + PPi + tricosanoyl-CoA <=> ATP + CoA + tricosanoic acid | cytosol | 6.2.1.3 | ACSL1 or ACSL4 or ACSBG1 or ACSL5 or ACSL6 or ACSBG2 or SLC27A2 or ACSL3 or MEIKIN | -
RCR12342 | H2O + tricosanoyl-CoA => CoA + tricosanoic acid | cytosol | 3.1.2.2 | ACOT7 or BAAT or ACOT2 or ACOT4 or ACOT1 or ACOT6 | -
RCR12477 | CoA + tricosanoylcarnitine <=> L-carnitine + tricosanoyl-CoA | cytosol | 2.3.1.21 | CPT1C or CPT1A or CPT1B | -
RCR12374 | (10Z)-heptadecenoyl-CoA + L-carnitine <=> CoA + heptadecenoylcarnitine(7) | cytosol | 2.3.1.21 | CPT1C or CPT1A or CPT1B | -
RCR12375 | 9-heptadecenoyl-CoA + L-carnitine <=> CoA + heptadecenoylcarnitine(8) | cytosol | 2.3.1.21 | CPT1C or CPT1A or CPT1B | -
RCR12376 | CoA + stearoylcarnitine <=> L-carnitine + stearoyl-CoA | cytosol | 2.3.1.21 | CPT1C or CPT1A or CPT1B | 1988962
RCR12377 | (13Z)-octadecenoyl-CoA + L-carnitine <=> CoA + octadecenoylcarnitine(5) | cytosol | 2.3.1.21 | CPT1C or CPT1A or CPT1B | -
RCR12378 | CoA + octadecenoylcarnitine(7) <=> cis-vaccenoyl-CoA + L-carnitine | cytosol | 2.3.1.21 | CPT1C or CPT1A or CPT1B | -
RCR10035 | AMP + cis-vaccenoyl-CoA + PPi <=> ATP + cis-vaccenic acid + CoA | cytosol | 6.2.1.3 | ACSL1 or ACSL4 or ACSBG1 or ACSL5 or ACSL6 or ACSBG2 or SLC27A2 or ACSL3 or MEIKIN | 15292367
RCR10062 | cis-vaccenoyl-CoA + H2O => cis-vaccenic acid + CoA | cytosol | 3.1.2.2 | ACOT7 or BAAT or ACOT2 or ACOT4 or ACOT1 or ACOT6 | -
RCR11846 | cis-vaccenoyl-CoA + malonyl-CoA => 3-oxo-13-cis-eicosenoyl-CoA + CO2 + CoA | cytosol | 2.3.1.199 | ELOVL5 or ELOVL6 or ELOVL2 or ELOVL7 or ELOVL1 or ELOVL4 or ELOVL3 | -
RCR11847 | 3-oxo-13-cis-eicosenoyl-CoA + H+ + NADPH => 3(S)-hydroxy-13-cis-eicosenoyl-CoA + NADP+ | cytosol | 1.1.1.330 | HSD17B12 | -
RCR11848 | 3(S)-hydroxy-13-cis-eicosenoyl-CoA => H2O + trans,cis-2,13-eicosadienoyl-CoA | cytosol | 4.2.1.134 | HACD2 or HACD1 or HIGD2A or HACD4 or HACD3 | -
RCR11849 | H+ + NADPH + trans,cis-2,13-eicosadienoyl-CoA => (13Z)-eicosenoyl-CoA + NADP+ | cytosol | 1.3.1.93 | TECR or TECRL | -
RCR10038 | (13Z)-eicosenoic acid + ATP + CoA <=> (13Z)-eicosenoyl-CoA + AMP + PPi | cytosol | 6.2.1.3 | ACSL1 or ACSL4 or ACSBG1 or ACSL5 or ACSL6 or ACSBG2 or SLC27A2 or ACSL3 or MEIKIN | -
RCR10065 | (13Z)-eicosenoyl-CoA + H2O => (13Z)-eicosenoic acid + CoA | cytosol | 3.1.2.2 | ACOT7 or BAAT or ACOT2 or ACOT4 or ACOT1 or ACOT6 | -
RCR12383 | (13Z)-eicosenoyl-CoA + L-carnitine <=> CoA + eicosenoylcarnitine(7) | cytosol | 2.3.1.21 | CPT1C or CPT1A or CPT1B | -
RCR12379 | CoA + L-oleoylcarnitine <=> L-carnitine + oleoyl-CoA | cytosol | 2.3.1.21 | CPT1C or CPT1A or CPT1B | -
RCR12380 | (7Z)-octadecenoyl-CoA + L-carnitine <=> CoA + octadecenoylcarnitine(11) | cytosol | 2.3.1.21 | CPT1C or CPT1A or CPT1B | -
RCR12381 | CoA + nonadecanoylcarnitine <=> L-carnitine + nonadecanoyl-CoA | cytosol | 2.3.1.21 | CPT1C or CPT1A or CPT1B | -
RCR12382 | CoA + eicosanoylcarnitine <=> eicosanoyl-CoA + L-carnitine | cytosol | 2.3.1.21 | CPT1C or CPT1A or CPT1B | -
RCR11700 | AMP + eicosanoyl-CoA + PPi <=> ATP + CoA + eicosanoate | cytosol | 6.2.1.3 | ACSL1 or ACSL4 or ACSBG1 or ACSL5 or ACSL6 or ACSBG2 or SLC27A2 or ACSL3 or MEIKIN | 15292367
RCR11870 | eicosanoyl-CoA + malonyl-CoA => 3-oxodocosanoyl-CoA + CO2 + CoA | cytosol | 2.3.1.199 | ELOVL5 or ELOVL6 or ELOVL2 or ELOVL7 or ELOVL1 or ELOVL4 or ELOVL3 | -
RCR11871 | 3-oxodocosanoyl-CoA + H+ + NADPH => 3-hydroxydocosanoyl-CoA + NADP+ | cytosol | 1.1.1.330 | HSD17B12 | -
RCR11872 | 3-hydroxydocosanoyl-CoA => (2E)-docosenoyl-CoA + H2O | cytosol | 4.2.1.134 | HACD2 or HACD1 or HIGD2A or HACD4 or HACD3 | -
RCR11873 | (2E)-docosenoyl-CoA + H+ + NADPH => docosanoyl-CoA + NADP+ | cytosol | 1.3.1.93 | TECR or TECRL | -
RCR11703 | AMP + docosanoyl-CoA + PPi <=> ATP + behenic acid + CoA | cytosol | 6.2.1.3 | ACSL1 or ACSL4 or ACSBG1 or ACSL5 or ACSL6 or ACSBG2 or SLC27A2 or ACSL3 or MEIKIN | -
RCR11874 | docosanoyl-CoA + malonyl-CoA => 3-oxotetracosanoyl-CoA + CO2 + CoA | cytosol | 2.3.1.199 | ELOVL5 or ELOVL6 or ELOVL2 or ELOVL7 or ELOVL1 or ELOVL4 or ELOVL3 | -
RCR11875 | 3-oxotetracosanoyl-CoA + H+ + NADPH => 3-hydroxytetracosanoyl-CoA + NADP+ | cytosol | 1.1.1.330 | HSD17B12 | -
RCR11876 | 3-hydroxytetracosanoyl-CoA => (2E)-tetracosenoyl-CoA + H2O | cytosol | 4.2.1.134 | HACD2 or HACD1 or HIGD2A or HACD4 or HACD3 | -
RCR11877 | (2E)-tetracosenoyl-CoA + H+ + NADPH => NADP+ + tetracosanoyl-CoA | cytosol | 1.3.1.93 | TECR or TECRL | -
RCR11705 | AMP + PPi + tetracosanoyl-CoA <=> ATP + CoA + lignocerate | cytosol | 6.2.1.3 | ACSL1 or ACSL4 or ACSBG1 or ACSL5 or ACSL6 or ACSBG2 or SLC27A2 or ACSL3 or MEIKIN | 15292367
RCR11878 | malonyl-CoA + tetracosanoyl-CoA => 3-oxohexacosanoyl-CoA + CO2 + CoA | cytosol | 2.3.1.199 | ELOVL5 or ELOVL6 or ELOVL2 or ELOVL7 or ELOVL1 or ELOVL4 or ELOVL3 | -
RCR11879 | 3-oxohexacosanoyl-CoA + H+ + NADPH => 3-hydroxyhexacosanoyl-CoA + NADP+ | cytosol | 1.1.1.330 | HSD17B12 | -

Subsystem: Fatty acid metabolism